A KEGG organism pathway
Organism: Spirosoma sp. SC4-14 (Prokaryotes > Bacteria > Bacteroidota > Spirosoma)
The steps and any description are KEGG's general ones. This genome's genes are matched to them by orthology.
Only part of this genome's gene assignments is listed here.

## Reactions
* L-Tyrosine => L-Tyrosyl-tRNA(Tyr). ATP + L-Tyrosine + tRNA(Tyr) <=> AMP + Diphosphate + L-Tyrosyl-tRNA(Tyr) (R02918, EC 6.1.1.1). Catalysed by tyrosyl-tRNA synthetase: tyrS (WBJ53_11435).
* L-Arginine => L-Arginyl-tRNA(Arg). ATP + L-Arginine + tRNA(Arg) <=> AMP + Diphosphate + L-Arginyl-tRNA(Arg) (R03646, EC 6.1.1.19). Catalysed by arginyl-tRNA synthetase: argS (WBJ53_26400).
* L-Asparagine => L-Asparaginyl-tRNA(Asn). ATP + L-Asparagine + tRNA(Asn) <=> AMP + Diphosphate + L-Asparaginyl-tRNA(Asn) (R03648, EC 6.1.1.22). Catalysed by asparaginyl-tRNA synthetase: asnS (WBJ53_19805).
* L-Asparaginyl-tRNA(Asn) => L-Aspartyl-tRNA(Asn). L-Asparaginyl-tRNA(Asn) + L-Glutamate + Orthophosphate + ADP <=> L-Aspartyl-tRNA(Asn) + L-Glutamine + ATP + H2O (R04212, EC 6.3.5.6). Catalysed by aspartyl-tRNA(Asn)/glutamyl-tRNA(Gln) amidotransferase subunit B: gatB (WBJ53_31355); aspartyl-tRNA(Asn)/glutamyl-tRNA(Gln) amidotransferase subunit C: gatC (WBJ53_00475).
* L-Cysteine => L-Cysteinyl-tRNA(Cys). ATP + L-Cysteine + tRNA(Cys) <=> AMP + Diphosphate + L-Cysteinyl-tRNA(Cys) (R03650, EC 6.1.1.16). Catalysed by cysteinyl-tRNA synthetase: cysS (WBJ53_00275).
* Glutaminyl-tRNA => L-Glutamyl-tRNA(Gln). Glutaminyl-tRNA + L-Glutamate + Orthophosphate + ADP <=> L-Glutamyl-tRNA(Gln) + L-Glutamine + ATP + H2O (R03905, EC 6.3.5.7). Catalysed by aspartyl-tRNA(Asn)/glutamyl-tRNA(Gln) amidotransferase subunit B: gatB; aspartyl-tRNA(Asn)/glutamyl-tRNA(Gln) amidotransferase subunit C: gatC.
* L-Histidine => L-Histidyl-tRNA(His). ATP + L-Histidine + tRNA(His) <=> AMP + Diphosphate + L-Histidyl-tRNA(His) (R03655, EC 6.1.1.21). Catalysed by histidyl-tRNA synthetase: hisS (WBJ53_14550).
* L-Isoleucine => L-Isoleucyl-tRNA(Ile). ATP + L-Isoleucine + tRNA(Ile) <=> AMP + Diphosphate + L-Isoleucyl-tRNA(Ile) (R03656, EC 6.1.1.5). Catalysed by isoleucyl-tRNA synthetase: ileS (WBJ53_26375).
* L-Leucine => L-Leucyl-tRNA. ATP + L-Leucine + tRNA(Leu) <=> AMP + Diphosphate + L-Leucyl-tRNA (R03657, EC 6.1.1.4). Catalysed by leucyl-tRNA synthetase: leuS (WBJ53_14665).
* L-Lysine => L-Lysyl-tRNA. ATP + L-Lysine + tRNA(Lys) <=> AMP + Diphosphate + L-Lysyl-tRNA (R03658, EC 6.1.1.6). Catalysed by lysyl-tRNA synthetase, class II: lysS (WBJ53_03115).
* L-Methionyl-tRNA + 10-Formyltetrahydrofolate <=> Tetrahydrofolate + N-Formylmethionyl-tRNA (R03940, EC 2.1.2.9). Catalysed by methionyl-tRNA formyltransferase: fmt (WBJ53_08050).
* L-Phenylalanine => L-Phenylalanyl-tRNA(Phe). ATP + L-Phenylalanine + tRNA(Phe) <=> AMP + Diphosphate + L-Phenylalanyl-tRNA(Phe) (R03660, EC 6.1.1.20). Catalysed by phenylalanyl-tRNA synthetase alpha chain: pheS (WBJ53_20515); phenylalanyl-tRNA synthetase beta chain: pheT (WBJ53_08345).
* L-Proline => L-Prolyl-tRNA(Pro). ATP + L-Proline + tRNA(Pro) <=> AMP + Diphosphate + L-Prolyl-tRNA(Pro) (R03661, EC 6.1.1.15). Catalysed by prolyl-tRNA synthetase: proS (WBJ53_19975).
* L-Serine => L-Seryl-tRNA(Ser). ATP + L-Serine + tRNA(Ser) <=> AMP + Diphosphate + L-Seryl-tRNA(Ser) (R03662, EC 6.1.1.11). Catalysed by seryl-tRNA synthetase: serS (WBJ53_00645).
* L-Threonine => L-Threonyl-tRNA(Thr). ATP + L-Threonine + tRNA(Thr) <=> AMP + Diphosphate + L-Threonyl-tRNA(Thr) (R03663, EC 6.1.1.3). Catalysed by threonyl-tRNA synthetase: thrS (WBJ53_15965).
* L-Tryptophan => L-Tryptophanyl-tRNA(Trp). ATP + L-Tryptophan + tRNA(Trp) <=> AMP + Diphosphate + L-Tryptophanyl-tRNA(Trp) (R03664, EC 6.1.1.2). Catalysed by tryptophanyl-tRNA synthetase: trpS (WBJ53_20325).
* L-Aspartate => L-Aspartyl-tRNA(Asp). tRNA(Asp) + L-Aspartate + ATP <=> L-Aspartyl-tRNA(Asp) + Diphosphate + AMP (R05577, EC 6.1.1.12). Catalysed by aspartyl-tRNA synthetase: aspS (WBJ53_27125).
* L-Glutamate => L-Glutamyl-tRNA(Glu). tRNA(Glu) + L-Glutamate + ATP <=> L-Glutamyl-tRNA(Glu) + Diphosphate + AMP (R05578, EC 6.1.1.17). Catalysed by glutamyl-tRNA synthetase: gltX (WBJ53_03030).
* L-Serine => L-Seryl-tRNA(Sec). ATP + L-Serine + tRNA(Sec) <=> AMP + Diphosphate + L-Seryl-tRNA(Sec) (R08218, EC 6.1.1.11). Catalysed by seryl-tRNA synthetase: serS.

## Other genes on the map
* WBJ53_31195: tRNA-Trp [K14235]

Name of this pathway: Aminoacyl-tRNA biosynthesis - Spirosoma sp. SC4-14
KEGG pathway spio00970
Class: Genetic Information Processing > Translation
